One subsystem of Lactobacillus sp. HMSC078F07 (Tjmoutinho/Lactobacillus), a genome-scale metabolic model of Lactobacillus sp. HMSC078F07: 3 reactions and 4 genes.
The model file names no subsystems; reactions are grouped by the subsystem or pathway that their identifiers have in BiGG, VMH, KEGG or MetaCyc, so a group may be only a fragment of its pathway.

1. ATP:acetate phosphotransferase, EC 2.7.2.1, 2.7.2.15
   ATP + Acetate <=> ADP + Acetylphosphate  (cytosol)
   Genes: 1715181_._3_._peg_._434 or 1715181_._3_._peg_._757

2. acetyl-CoA:phosphate acetyltransferase, EC 2.3.1.8
   Phosphate + Acetyl-CoA <=> CoA + Acetylphosphate  (cytosol)
   Genes: 1715181_._3_._peg_._526

3. L-arginine:taurine amidinotransferase, EC 2.1.4.1
   L-Arginine + Taurine <=> Ornithine + Taurocyamine  (cytosol)
   Genes: 1715181_._3_._peg_._1227

Subsystem: Taurine and hypotaurine metabolism